S14_minglc_871_04-11-2021 (andreas-wagner-uzh/community-assembly-2022): Riboflavin metabolism
Organism: an organism or community that the file does not name
5 reactions.
The model file names no subsystems; reactions are grouped by the subsystem or pathway that their identifiers have in BiGG, VMH, KEGG or MetaCyc, so a group may be only a fragment of its pathway.

1. 3,4-Dihydroxy-2-butanone 4-phosphate synthase
   ru5p-D → for + db4p  (cytosol)

2. GTP 7,8-8,9-dihydrolase (pyrophosphate-forming)
   3 H2O + GTP → PPi + for + 25drapp  (cytosol)

3. 2,5-Diamino-6-hydroxy-4-(5-phosphoribosylamino)-pyrimidine
   H2O + 25drapp → NH3 + 5apru  (cytosol)

4. CTP:riboflavin 5'-phosphotransferase
   CTP + Riboflavin → fmn + cdp  (cytosol)

5. Riboflavin-5-phosphate phosphohydrolase (acid optimum)
   H2O + fmn → Phosphate + Riboflavin  (cytosol)